One subsystem of 53345.74 (emmamglass/PATHGENN), a genome-scale metabolic model of Enterococcus durans: 10 reactions and 18 genes.
The model file names no subsystems; reactions are grouped by the subsystem or pathway that their identifiers have in BiGG, VMH, KEGG or MetaCyc, so a group may be only a fragment of its pathway.
Gene identifiers with a prefix, such as cbn:CbC4_1067, appear to be sequence matches in KEGG and can belong to other species.

1. Glyoxalase Ii, EC 3.1.2.6
   (R)-S-Lactoylglutathione + H2O <=> D-Lactate + GSH + H+  (cytosol)
   Genes: cbn:CbC4_1067 or erm:EYR00_07515 or myg:ASO20_01050 or phx:KGNDJEFE_00345 or edu:LIU_07225

2. (R)-S-Lactoylglutathione methylglyoxal-lyase (isomerizing), EC 4.4.1.5
   (R)-S-Lactoylglutathione <=> GSH + 2-Oxopropanal  (cytosol)
   Genes: edu:LIU_06255 or edu:LIU_13310 or edu:LIU_11255 or edu:LIU_09130 or mmed:Mame_04769

3. (R)-Lactate Hydro-Lyase, EC 4.2.1.130
   H2O + 2-Oxopropanal => H+ + D-Lactate  (cytosol)
   Genes: amyc:CU254_23335

4. 'malic' enzyme, EC 1.1.1.38, 1.1.1.39
   L-Malate + NAD <=> NADH + CO2 + Pyruvate  (cytosol)
   Genes: cac:CA_C1589

5. Pyruvate:oxygen 2-oxidoreductase (phosphorylating), EC 1.2.3.3
   O2 + Phosphate + Pyruvate + H+ => Acetylphosphate + CO2 + H2O2  (cytosol)
   Genes: edu:LIU_01215

6. Acylphosphatase, EC 3.6.1.7
   H2O + Acetylphosphate => Phosphate + Acetate + H+  (cytosol)
   Genes: ehr:EHR_08955

7. ATP:acetate adenylyltransferase, EC 6.2.1.1
   ATP + Acetate => Acetyl adenylate + PPi  (cytosol)
   Genes: tsc:TSC_c07440 or llm:llmg_0627

8. Acetyl Adenylate:Coa Acetyltransferase, EC 6.2.1.1
   CoA + Acetyl adenylate <=> AMP + Acetyl-CoA + H+  (cytosol)
   Genes: tsc:TSC_c07440 or llm:llmg_0627

9. Pyruvate Formate Lyase, EC 2.3.1.54
   CoA + Pyruvate <=> Acetyl-CoA + Formate  (cytosol)
   Genes: edu:LIU_06625

10. NTP:pyruvate O2-phosphotransferase, EC 2.7.1.40
   NTP + Pyruvate <=> NDP + Phosphoenolpyruvate + H+  (cytosol)
   Genes: edu:LIU_05950

Subsystem: Pyruvate metabolism